Stanieria-Cyanosphaera (paromita98/RECONSTRUCTION-OF-GENOME-SCALE-METABOLIC-MODEL): L-tryptophan degradation IV (via indole-3-lactate)
Organism: Stanieria cyanosphaera
9 reactions and 2 genes.

1. L-Tryptophan:2-oxoglutarate aminotransferase, EC 2.6.1.1, 2.6.1.57, 2.6.1.27
   2-Oxoglutarate + L-Tryptophan <=> L-Glutamate + Indolepyruvate  (cytosol)
   Genes: NC_019748_1_1946043_1944889
   KEGG R00684; MetaNetX MNXR104947

2. 5-Hydroxy-L-tryptophan:2-oxoglutarate aminotransferase, EC 2.6.1.1, 2.6.1.57, 2.6.1.27
   2-Oxoglutarate + 5-Hydroxy-L-tryptophan <=> L-Glutamate + 5-Hydroxyindolepyruvate  (cytosol)
   Genes: NC_019748_1_1946043_1944889
   MetaNetX MNXR107675

3. Indolelactate:NAD+ oxidoreductase, EC 1.1.1.110, 1.1.1.222
   NAD + Indolelactate <=> H+ + NADH + Indolepyruvate  (cytosol)
   Genes: NC_019748_1_2325926_2324946
   KEGG R01971; MetaNetX MNXR107253

4. Phenyllactate:NAD+ oxidoreductase, EC 1.1.1.110, 1.1.1.222
   NAD + PLCT <=> H+ + NADH + Phenylpyruvate  (cytosol)
   Genes: NC_019748_1_2325926_2324946
   MetaNetX MNXR106955

5. Phenyllactate:NADP+ oxidoreductase, EC 1.1.1.110, 1.1.1.222
   NADP + PLCT <=> H+ + NADPH + Phenylpyruvate  (cytosol)
   Genes: NC_019748_1_2325926_2324946
   MetaNetX MNXR106956

6. 4-hydroxyphenyllactate:NAD+ oxidoreductase, EC 1.1.1.110, 1.1.1.222
   NAD + HPL <=> H+ + NADH + p-hydroxyphenylpyruvate  (cytosol)
   Genes: NC_019748_1_2325926_2324946
   KEGG R03336; MetaNetX MNXR94842

7. (R)-3-(4-hydroxyphenyl)lactate:NAD+ 2-oxidoreductase, EC 1.1.1.110, 1.1.1.222
   NAD + (R)-3-(4-Hydroxyphenyl)lactate <=> H+ + NADH + p-hydroxyphenylpyruvate  (cytosol)
   Genes: NC_019748_1_2325926_2324946
   KEGG R03337; MetaNetX MNXR108103

8. 4-Hydroxyphenyllactate:NADP+ oxidoreductase, EC 1.1.1.110, 1.1.1.222
   NADP + HPL <=> H+ + NADPH + p-hydroxyphenylpyruvate  (cytosol)
   Genes: NC_019748_1_2325926_2324946
   KEGG R03338; MetaNetX MNXR108104

9. (R)-3-(4-hydroxyphenyl)lactate:NADP+ 2-oxidoreductase, EC 1.1.1.110, 1.1.1.222
   NADP + (R)-3-(4-Hydroxyphenyl)lactate <=> H+ + NADPH + p-hydroxyphenylpyruvate  (cytosol)
   Genes: NC_019748_1_2325926_2324946
   KEGG R03339; MetaNetX MNXR108105

Genes: NC_019748_1_1946043_1944889, NC_019748_1_2325926_2324946